1292.160 (emmamglass/PATHGENN): genome-scale metabolic model of Staphylococcus warneri
File 1292.160.sbml in the GitHub repository emmamglass/PATHGENN.

The model has 1145 reactions, 1204 metabolites and 829 genes. Metabolites by compartment: cytosol 1166, extracellular 38.
The model file names no subsystems; reactions are grouped by the subsystem or pathway that their identifiers have in BiGG, VMH, KEGG or MetaCyc, so a group may be only a fragment of its pathway.

Subsystems (reactions, genes):
- Reactions with no subsystem: 94, 127
- Purine metabolism: 84, 78
- Pyrimidine metabolism: 71, 52
- Exchange and demand reactions: 43, 0
- Fatty acid biosynthesis: 39, 17
- Arginine and proline metabolism: 35, 41
- Transport: 34, 0
- Glycolysis / Gluconeogenesis: 31, 51
- Glycine, serine and threonine metabolism: 28, 33
- Cysteine and methionine metabolism: 26, 26
- Pentose phosphate pathway: 23, 31
- Porphyrin and chlorophyll metabolism: 22, 29
- Ubiquinone and other terpenoid-quinone biosynthesis: 20, 19
- Metabolism of xenobiotics by cytochrome P450: 20, 5
- Phenylalanine, tyrosine and tryptophan biosynthesis: 19, 24
- Alanine, aspartate and glutamate metabolism: 18, 20
- Valine, leucine and isoleucine biosynthesis: 18, 12
- Pyruvate metabolism: 16, 25
- Nicotinate and nicotinamide metabolism: 16, 19
- Folate biosynthesis: 16, 15
- Valine, leucine and isoleucine degradation: 15, 11
- Glycerophospholipid metabolism: 15, 20
- Pantothenate and CoA biosynthesis: 14, 15
- Amino sugar and nucleotide sugar metabolism: 14, 16
- Terpenoid backbone biosynthesis: 14, 11
- One carbon pool by folate: 13, 11
- Citrate cycle (TCA cycle): 13, 16
- Galactose metabolism: 12, 18
- Pentose and glucuronate interconversions: 12, 14
- Phenylalanine metabolism: 12, 17
- Lysine biosynthesis: 12, 20
- Tryptophan metabolism: 11, 12
- Thiamine metabolism: 11, 13
- Starch and sucrose metabolism: 10, 14
- Riboflavin metabolism: 10, 16
- Benzoate degradation: 10, 11
- Methane metabolism: 10, 11
- Fructose and mannose metabolism: 10, 14
- Peptidoglycan biosynthesis: 9, 12
- Glycerolipid metabolism: 9, 18
- Drug metabolism - other enzymes: 9, 11
- Chlorocyclohexane and chlorobenzene degradation: 9, 7
- Fluorobenzoate degradation: 9, 3
- Glyoxylate and dicarboxylate metabolism: 8, 19
- Fatty acid elongation: 8, 2
- Selenocompound metabolism: 7, 23
- Vitamin B6 metabolism: 7, 8
- Glutathione metabolism: 7, 4
- Xylene degradation: 7, 4
- Propanoate metabolism: 6, 7
- Histidine metabolism: 6, 8
- Limonene and pinene degradation: 6, 10
- Glucosinolate biosynthesis: 6, 1
- D-Arginine and D-ornithine metabolism: 5, 3
- beta-Alanine metabolism: 5, 7
- Sulfur metabolism: 5, 7
- Butanoate metabolism: 5, 3
- Aminobenzoate degradation: 5, 6
- Nitrogen metabolism: 4, 11
- Drug metabolism - cytochrome P450: 4, 5
- Fatty Acid Degradation: 4, 8
- D-Alanine metabolism: 4, 6
- Biotin metabolism: 4, 4
- Chloroalkane and chloroalkene degradation: 4, 7
- Ascorbate and aldarate metabolism: 4, 6
- Primary bile acid biosynthesis: 4, 1
- Nitrotoluene degradation: 3, 2
- Toluene degradation: 3, 2
- Taurine and hypotaurine metabolism: 3, 3
- Lysine degradation: 3, 2
- D-Glutamine and D-glutamate metabolism: 3, 4
- Carotenoid biosynthesis: 3, 2
- staphyloxanthin biosynthesis: 3, 1
- Carbon fixation in photosynthetic organisms: 2, 4
- Sphingolipid metabolism: 2, 2
- Synthesis and degradation of ketone bodies: 2, 3
- Lipopolysaccharide biosynthesis: 2, 2
- molybdenum cofactor biosynthesis: 2, 5
- Caprolactam degradation: 2, 6
- Naphthalene degradation: 2, 3
- Tyrosine metabolism: 2, 4
- Arachidonic acid metabolism: 2, 1
- Lipoic acid metabolism: 2, 3
- Styrene degradation: 2, 4
- Streptomycin biosynthesis: 2, 4
- Aminoacyl-tRNA biosynthesis: 2, 3
- Cyanoamino acid metabolism: 2, 2
- Inositol phosphate metabolism: 2, 2
- thiazole biosynthesis III (eukaryotes): 2, 0
- C4 photosynthetic carbon assimilation cycle, NAD-ME type: 2, 0
- beta-alanine biosynthesis II: 1, 3
- trehalose degradation I (low osmolarity): 1, 1
- glycerol degradation V: 1, 5
- base-degraded thiamine salvage: 1, 1
- pyruvate fermentation to acetate and lactate I: 1, 9
- unsaturated, even numbered fatty acid beta-oxidation: 1, 1
- superpathway of cytosolic glycolysis (plants), pyruvate dehydrogenase and TCA cycle: 1, 5
- superpathway of seleno-compound metabolism: 1, 3
- Retinol metabolism: 1, 3
- Biosynthesis of unsaturated fatty acids: 1, 7
- Butirosin and neomycin biosynthesis: 1, 2
- cyanate degradation: 1, 1
- Ether lipid metabolism: 1, 1
- citrate lyase activation: 1, 1
- Polyketide sugar unit biosynthesis: 1, 1
- Carbon fixation pathways in prokaryotes: 1, 1
- Steroid hormone biosynthesis: 1, 1
- Steroid biosynthesis: 1, 1
- Flavone and flavonol biosynthesis: 1, 1
- Biosynthesis of ansamycins: 1, 2
- C5-Branched dibasic acid metabolism: 1, 2
- enterobacterial common antigen biosynthesis: 1, 1
- Phenylpropanoid biosynthesis: 1, 1
- Phosphonate and phosphinate metabolism: 1, 1
- L-lysine biosynthesis I: 1, 0
- superpathway of fatty acid biosynthesis initiation (E. coli): 1, 0
- rubber biosynthesis: 1, 0
- iron reduction and absorption: 1, 0
- poly(ribitol phosphate) wall teichoic acid biosynthesis I (B. subtilis): 1, 0

Biomass reaction Biomass Reaction: 0.4 Protein biosynthesis + 0.15 RNA transcription + 0.05 DNA replication + 0.05 Lipid + 0.2 Cell Wall polymer + 0.2 Cofactor Pool + 20 H2O + 20 ATP => Biomass + 20 ADP + 20 Phosphate